De Novo Triacylglycerol Biosynthesis TG(i-20:0/a-21:0/10:0) (SMP0040301, PW041205)

Organism: Homo sapiens
Category: Metabolite Pathway / Metabolic

Summary:
A triglyceride (TG, triacylglycerol, TAG, or triacylglyceride) is an ester derived from glycerol and three fatty acids. Triglycerides are the main constituents of body fat in humans and other animals, as well as vegetable fat. They are also present in the blood to enable the bidirectional transference of adipose fat and blood glucose from the liver, and are a major component of human skin oils. (Wikipedia) De novo biosynthesis of triglycerides is also known as the phosphatidic acid pathway, and it is mainly associated with the liver and adipose tissue. All membrane-localized enzymes are coloured dark green in the image. First, dihydroxyacetone phosphate (or glycerone phosphate) from glycolysis is used by the cytosolic enzyme glycerol-3-phosphate dehydrogenase [NAD(+)] to synthesize sn-glycerol 3-phosphate. Second, the mitochondrial outer membrane enzyme glycerol-3-phosphate acyltransferase esterifies an acyl-group to the sn-1 position of sn-glycerol 3-phosphate to form 1-acyl-sn-glycerol 3-phosphate (lysophosphatidic acid or LPA). The next three steps are localized to the endoplasmic reticulum membrane. The enzyme 1-acyl-sn-glycerol-3-phosphate acyltransferase converts LPA into phosphatidic acid (1,2-diacyl-sn-glycerol 3-phosphate) by esterifying an acyl-group to the sn-2 position of the glycerol backbone. Next, magnesium-dependent phosphatidate phosphatase catalyzes the conversion of phosphatidic acid into diacylglycerol. Last, the enzyme diacylglycerol O-acyltransferase synthesizes triacylglycerol from diacylglycerol and a fatty acyl-CoA.

Proteins:
Glycerol-3-phosphate acyltransferase 1, mitochondrial (GPAM, Q9HCL2); Glycerol-3-phosphate dehydrogenase [NAD(+)], cytoplasmic (GPD1, P21695); 1-acyl-sn-glycerol-3-phosphate acyltransferase alpha (AGPAT1, Q99943); Diacylglycerol O-acyltransferase 1 (DGAT1, O75907); Phosphatidate phosphatase LPIN1 (LPIN1, Q14693)

Metabolites:
Anteisoheneicosanoyl-CoA; Coenzyme A; DG(i-20:0/a-21:0/0:0); Decanoyl-CoA; Dihydroxyacetone phosphate; Glycerol 3-phosphate; Hydrogen Ion; Isoeicosanoyl-CoA; LPA(i-20:0/0:0); NAD; NADH; PA(i-20:0/a-21:0); Phosphate; TG(i-20:0/a-21:0/10:0); Water

Reactions and transport:
1. NADH + Dihydroxyacetone phosphate + Hydrogen Ion => NAD + Glycerol 3-phosphate; catalysed by Glycerol-3-phosphate dehydrogenase [NAD(+)], cytoplasmic (GPD1)
2. Isoeicosanoyl-CoA + Glycerol 3-phosphate => Coenzyme A + LPA(i-20:0/0:0); catalysed by Glycerol-3-phosphate acyltransferase 1, mitochondrial (GPAM)
3. LPA(i-20:0/0:0) + Anteisoheneicosanoyl-CoA => Coenzyme A + PA(i-20:0/a-21:0); catalysed by 1-acyl-sn-glycerol-3-phosphate acyltransferase alpha (AGPAT1)
4. PA(i-20:0/a-21:0) + Water => DG(i-20:0/a-21:0/0:0) + Phosphate; catalysed by Phosphatidate phosphatase LPIN1 (LPIN1)
5. DG(i-20:0/a-21:0/0:0) + Decanoyl-CoA => Coenzyme A + TG(i-20:0/a-21:0/10:0); catalysed by Diacylglycerol O-acyltransferase 1 (DGAT1)

Linked pathways:
Glycolysis via Dihydroxyacetone phosphate

References:
PMID 18238778, PMID 21873652, PMID 16214399, PMID 8944226, PMID 24549054, PMID 7772607, PMID 14702039, PMID 17974005